AGORA2 Streptococcus pneumoniae 6963 05: Aminosugar metabolism
Organism: Streptococcus pneumoniae 6963 05
14 reactions and 18 genes.

1. N-Acetylneuraminate lyase, EC 4.1.3.3
   N-acetylneuraminate -> N-acetyl-D-mannosamine + Pyruvate  (cytosol)
   Genes: SPAR124_RS10715

2. N-Acetyl-D-Mannosamine Kinase, EC 2.7.1.60
   N-acetyl-D-mannosamine + ATP -> N-acetyl-D-mannosamine 6-phosphate(2-) + ADP + H+  (cytosol)
   Genes: SPAR124_RS13315 or SPAR124_RS10710

3. N-acetylmannosamine 6-phosphate epimerase, EC 5.1.3.9
   N-acetyl-D-mannosamine 6-phosphate(2-) <-> N-acetyl-D-glucosamine 6-phosphate(2-)  (cytosol)
   Genes: SPAR124_RS09180 or SPAR124_RS10760

4. N-Acetylglucosamine-6-Phosphate Deacetylase, EC 3.5.1.25
   N-acetyl-D-glucosamine 6-phosphate(2-) + H2O -> Acetate + D-Glucosamine 6-phosphate  (cytosol)
   Genes: SPAR124_RS12780

5. Glucosamine-6-Phosphate Deaminase, EC 3.5.99.6
   D-Glucosamine 6-phosphate + H2O -> D-Fructose 6-phosphate + Ammonium  (cytosol)
   Genes: SPAR124_RS09520

6. Glutamine-Fructose-6-Phosphate Transaminase, EC 2.6.1.16
   D-Fructose 6-phosphate + L-glutamine -> D-Glucosamine 6-phosphate + L-glutamate  (cytosol)
   Genes: 760865.3.258.peg

7. UDP-N-acetyl-D-glucosamine 2-epimerase (Hydrolysis), EC 3.2.1.183, 5.1.3.14, 5.1.3.7
   H2O + UDP-N-acetyl-alpha-D-glucosamine(2-) <-> N-acetyl-D-mannosamine + H+ + UDP  (cytosol)
   Genes: SPAR124_RS04840

8. Hexosaminidase, EC 3.2.1.52
   N,N-diacetylchitobiose + H2O <-> 2 N-acetyl-D-glucosamine  (cytosol)
   Genes: SPAR124_RS03620

9. CMP Sialic Acid Synthase, EC 2.7.7.43
   N-acetylneuraminate + CTP -> CMP-N-acetyl-beta-neuraminate(2-) + Diphosphate  (cytosol)
   Genes: SPAR124_RS09670

10. UDP-N-Acetylglucosamine Diphosphorylase, EC 2.7.7.23
   N-Acetyl-D-glucosamine 1-phosphate + H+ + UTP -> Diphosphate + UDP-N-acetyl-alpha-D-glucosamine(2-)  (cytosol)
   Genes: 760865.3.947_5_4.peg

11. UDP-N-acetylglucosamine 2-epimerase, EC 5.1.3.14
   UDP-N-acetyl-alpha-D-glucosamine(2-) <-> UDP-N-acetyl-D-mannosamine  (cytosol)
   Genes: SPAR124_RS04840

12. beta-1,4-N-acetylmannosaminyltransferase, EC 2.4.1.187
   UDP-N-acetyl-D-mannosamine + Undecaprenyl diphospho N-acetyl-glucosamine <-> N-Acetyl-beta-D-mannosaminyl-1,4-N-acetyl-D- glucosaminyldiphosphoundecaprenol + H+ + UDP  (cytosol)
   Genes: SPAR124_RS04815

13. UDP-N-Acetylglucosamine 4-Epimerase, EC 5.1.3.7
   UDP-N-acetyl-alpha-D-glucosamine(2-) <-> UDP-N-acetyl-D-galactosamine(2-)  (cytosol)
   Genes: SPAR124_RS11520 or SPAR124_RS10430 or SPAR124_RS11695

14. UDP-N-acetylglucosamine 1-carboxyvinyltransferase (EC 2.5.1.7)
   Phosphoenolpyruvate + UDP-N-acetyl-alpha-D-glucosamine(2-) <-> phosphate + UDP-N-acetyl-3-O-(1-carboxyvinyl)-D-glucosamine  (cytosol)
   Genes: SPAR124_RS08205 or SPAR124_RS12265

Genes: SPAR124_RS10715, SPAR124_RS12780, SPAR124_RS03620, SPAR124_RS09180, SPAR124_RS10760, SPAR124_RS13315, SPAR124_RS10710, SPAR124_RS09670, SPAR124_RS09520, 760865.3.258.peg, SPAR124_RS04815, SPAR124_RS04840, SPAR124_RS11520, SPAR124_RS10430, SPAR124_RS11695, SPAR124_RS08205, SPAR124_RS12265, 760865.3.947_5_4.peg